A KEGG organism pathway
Organism: Helicobacter pylori HUP-B14 (Prokaryotes > Bacteria > Campylobacterota > Helicobacter) (part 4 of 4)
Genes are placed on KEGG's reference pathway by orthology. The organism may not use every step.

Further reactions:
* Guanosine 3'-diphosphate 5'-triphosphate <=> Guanosine 3',5'-bis(diphosphate). Guanosine 3'-diphosphate 5'-triphosphate + H2O <=> Guanosine 3',5'-bis(diphosphate) + Orthophosphate (R03409, EC 3.6.1.11, 3.6.1.40). Catalysed by exopolyphosphatase / guanosine-5'-triphosphate,3'-diphosphate pyrophosphatase: HPB14_01375.
* Guanosine 3',5'-bis(diphosphate) <=> GDP. Guanosine 3',5'-bis(diphosphate) + H2O <=> GDP + Diphosphate (R00336, EC 3.1.7.2). Catalysed by GTP diphosphokinase / guanosine-3',5'-bis(diphosphate) 3'-diphosphatase: HPB14_02790.
* 3',5'-Cyclic GMP <=> GMP. 3',5'-Cyclic GMP + H2O <=> GMP (R01234, EC 3.1.4.17). Catalysed by 3',5'-cyclic-nucleotide phosphodiesterase: HPB14_01980.
* Guanine <=> GMP. GMP + Diphosphate <=> Guanine + 5-Phospho-alpha-D-ribose 1-diphosphate (R01229, EC 2.4.2.22). Catalysed by xanthine phosphoribosyltransferase: HPB14_02985.
* Xanthine <=> Xanthosine 5'-phosphate. Xanthosine 5'-phosphate + Diphosphate <=> Xanthine + 5-Phospho-alpha-D-ribose 1-diphosphate (R02142, EC 2.4.2.22). Catalysed by xanthine phosphoribosyltransferase: HPB14_02985.
* Xanthosine 5'-phosphate <=> Xanthosine. Xanthosine 5'-phosphate + H2O <=> Xanthosine + Orthophosphate (R02719, EC 3.1.3.5). Catalysed by 5'/3'-nucleotidase: surE.
* Xanthosine <=> Xanthine. Xanthosine + Orthophosphate <=> Xanthine + alpha-D-Ribose 1-phosphate (R02297, EC 2.4.2.1). Catalysed by purine-nucleoside phosphorylase: HPB14_05575.
* Deoxyguanosine <=> dGMP. dGMP + H2O <=> Deoxyguanosine + Orthophosphate (R01968, EC 3.1.3.5). Catalysed by 5'/3'-nucleotidase: surE.
* Deoxyguanosine <=> Guanine. Deoxyguanosine + Orthophosphate <=> Guanine + 2-Deoxy-D-ribose 1-phosphate (R01969, EC 2.4.2.1). Catalysed by purine-nucleoside phosphorylase: HPB14_05575.
* Tetrahydrofolate <=> 10-Formyltetrahydrofolate. 10-Formyltetrahydrofolate + H2O <=> Formate + Tetrahydrofolate (R00944, EC 3.5.1.10). Catalysed by formyltetrahydrofolate deformylase: HPB14_06875.
* Tetrahydrofolate <=> 10-Formyltetrahydrofolate. L-Methionyl-tRNA + 10-Formyltetrahydrofolate <=> Tetrahydrofolate + N-Formylmethionyl-tRNA (R03940, EC 2.1.2.9). Catalysed by methionyl-tRNA formyltransferase: fmt (HPB14_05380).
* Adenylyl sulfate <=> P1,P4-Bis(5'-adenosyl)tetraphosphate. Adenylyl sulfate + ATP <=> Sulfate + P1,P4-Bis(5'-adenosyl)tetraphosphate (R01618, EC 2.7.7.53). Catalysed by ATP adenylyltransferase: HPB14_02955.
* Adenosine <=> Adenine. Adenosine + Orthophosphate <=> Adenine + alpha-D-Ribose 1-phosphate (R01561, EC 2.4.2.1). Catalysed by purine-nucleoside phosphorylase: HPB14_05575.
* AMP <=> Adenine. AMP + Diphosphate <=> Adenine + 5-Phospho-alpha-D-ribose 1-diphosphate (R00190, EC 2.4.2.7). Catalysed by adenine phosphoribosyltransferase: HPB14_03830.
* P1,P4-Bis(5'-adenosyl)tetraphosphate <=> ADP. ADP + ATP <=> Orthophosphate + P1,P4-Bis(5'-adenosyl)tetraphosphate (R00126, EC 2.7.7.53). Catalysed by ATP adenylyltransferase: HPB14_02955.
* 3',5'-Cyclic AMP <=> AMP. 3',5'-Cyclic AMP + H2O <=> AMP (R00191, EC 3.1.4.17). Catalysed by 3',5'-cyclic-nucleotide phosphodiesterase: HPB14_01980.
* dADP <=> dAMP. ATP + dAMP <=> ADP + dADP (R01547, EC 2.7.4.3). Catalysed by adenylate kinase: adk.
* dAMP <=> Deoxyadenosine. dAMP + H2O <=> Deoxyadenosine + Orthophosphate (R02088, EC 3.1.3.5). Catalysed by 5'/3'-nucleotidase: surE.
* Deoxyadenosine <=> Adenine. Deoxyadenosine + Orthophosphate <=> Adenine + 2-Deoxy-D-ribose 1-phosphate (R02557, EC 2.4.2.1). Catalysed by purine-nucleoside phosphorylase: HPB14_05575.
* 1-(5'-Phosphoribosyl)-5-amino-4-imidazolecarboxamide <=> 5-Amino-4-imidazolecarboxyamide. 1-(5'-Phosphoribosyl)-5-amino-4-imidazolecarboxamide + Diphosphate <=> 5-Amino-4-imidazolecarboxyamide + 5-Phospho-alpha-D-ribose 1-diphosphate (R04378, EC 2.4.2.7). Catalysed by adenine phosphoribosyltransferase: HPB14_03830.
* Hypoxanthine <=> Deoxyinosine. Deoxyinosine + Orthophosphate <=> Hypoxanthine + 2-Deoxy-D-ribose 1-phosphate (R02748, EC 2.4.2.1). Catalysed by purine-nucleoside phosphorylase: HPB14_05575.
* IMP <=> GMP. IMP + Ammonia + NADP+ <=> GMP + NADPH + H+ (R01134, EC 1.7.1.7). Catalysed by GMP reductase: HPB14_02405.
* Dimethylallyl diphosphate <=> tRNA containing 6-isopentenyladenosine. Dimethylallyl diphosphate + tRNA adenine <=> Diphosphate + tRNA containing 6-isopentenyladenosine (R01122, EC 2.5.1.75). Catalysed by tRNA dimethylallyltransferase: miaA (HPB14_06765).
* 2-Oxobutanoate <=> Propanoyl-CoA. 2 Oxidized ferredoxin + 2-Oxobutanoate + CoA <=> 2 Reduced ferredoxin + Propanoyl-CoA + CO2 + 2 H+ (R01199, EC 1.2.7.1). Catalysed by pyruvate ferredoxin oxidoreductase delta subunit: porD.
* D-Fructose 1-phosphate <=> Glycerone phosphate. D-Fructose 1-phosphate <=> Glycerone phosphate + D-Glyceraldehyde (R02568, EC 4.1.2.13). Catalysed by fructose-bisphosphate aldolase, class II: HPB14_00850.
* beta-D-Glucose <=> beta-D-Glucose 6-phosphate. ATP + beta-D-Glucose <=> ADP + beta-D-Glucose 6-phosphate (R01600, EC 2.7.1.2). Catalysed by glucokinase: glk.
* CTP <=> CMP. CTP + H2O <=> CMP + Diphosphate (R00515, EC 3.6.1.-). Catalysed by nucleoside triphosphate pyrophosphatase: HPB14_05885.
* CMP <=> Cytidine. CMP + H2O <=> Cytidine + Orthophosphate (R00511, EC 3.1.3.5). Catalysed by 5'/3'-nucleotidase: surE.
* dCTP <=> dUTP. dCTP + H2O <=> dUTP + Ammonia (R02325, EC 3.5.4.13). Catalysed by dCTP deaminase: dcd (HPB14_05050).
* dUDP <=> dUMP. ATP + dUMP <=> ADP + dUDP (R02098, EC 2.7.4.9). Catalysed by dTMP kinase: tmk.
* L-Serine <=> Dehydroalanine. L-Serine <=> Dehydroalanine + H2O (R00590, EC 4.3.1.17). Catalysed by L-serine dehydratase: HPB14_00630.
* L-Serine <=> 5,10-Methylenetetrahydromethanopterin. L-Serine + 5,6,7,8-Tetrahydromethanopterin <=> 5,10-Methylenetetrahydromethanopterin + Glycine + H2O (R09099, EC 2.1.2.1). Catalysed by glycine hydroxymethyltransferase: HPB14_00885.
* Uroporphyrinogen I <=> Coproporphyrinogen I. Uroporphyrinogen I <=> Coproporphyrinogen I + 4 CO2 (R04972, EC 4.1.1.37). Catalysed by uroporphyrinogen decarboxylase: hemE.
* Hydroxyproline <=> L-1-Pyrroline-3-hydroxy-5-carboxylate. Hydroxyproline + NAD+ <=> L-1-Pyrroline-3-hydroxy-5-carboxylate + NADH + H+ (R03291, EC 1.5.1.2). Catalysed by pyrroline-5-carboxylate reductase: HPB14_05475.
* Hydroxyproline <=> L-1-Pyrroline-3-hydroxy-5-carboxylate. Hydroxyproline + NADP+ <=> L-1-Pyrroline-3-hydroxy-5-carboxylate + NADPH + H+ (R03293, EC 1.5.1.2). Catalysed by pyrroline-5-carboxylate reductase: HPB14_05475.
* alpha-D-Ribose 1-phosphate <=> D-Ribose 5-phosphate (R01057, EC 5.4.2.2, 5.4.2.7). Catalysed by phosphopentomutase: HPB14_05580; phosphomannomutase / phosphoglucomutase: HPB14_06070.
* UMP <=> UTP. UTP + H2O <=> UMP + Diphosphate (R00662, EC 3.6.1.-). Catalysed by nucleoside triphosphate pyrophosphatase: HPB14_05885.
* UMP <=> Uridine. UMP + H2O <=> Uridine + Orthophosphate (R00963, EC 3.1.3.5). Catalysed by 5'/3'-nucleotidase: surE.
* Thiamin diphosphate <=> Thiamin triphosphate. Thiamin diphosphate + ADP <=> Thiamin triphosphate + AMP (R11319, EC 2.7.4.3). Catalysed by adenylate kinase: adk.
* 2-Polyprenyl-6-methoxy-1,4-benzoquinone <=> 2-Polyprenyl-3-methyl-6-methoxy-1,4-benzoquinone. 2-Polyprenyl-6-methoxy-1,4-benzoquinone + S-Adenosyl-L-methionine <=> 2-Polyprenyl-3-methyl-6-methoxy-1,4-benzoquinone + S-Adenosyl-L-homocysteine (R08774). Catalysed by demethylmenaquinone methyltransferase / 2-methoxy-6-polyprenyl-1,4-benzoquinol methylase: ubiE.
* meso-2,6-Diaminoheptanedioate <=> UDP-N-acetylmuramoyl-L-alanyl-gamma-D-glutamyl-meso-2,6-diaminopimelate. ATP + UDP-N-acetylmuramoyl-L-alanyl-D-glutamate + meso-2,6-Diaminoheptanedioate <=> ADP + Orthophosphate + UDP-N-acetylmuramoyl-L-alanyl-gamma-D-glutamyl-meso-2,6-diaminopimelate (R02788, EC 6.3.2.13). Catalysed by UDP-N-acetylmuramoyl-L-alanyl-D-glutamate--2,6-diaminopimelate ligase: murE (HPB14_07190).
* UDP-N-acetylmuramoyl-L-alanyl-gamma-D-glutamyl-meso-2,6-diaminopimelate <=> UDP-N-acetylmuramoyl-L-alanyl-D-glutamyl-6-carboxy-L-lysyl-D-alanyl-D-alanine. ATP + UDP-N-acetylmuramoyl-L-alanyl-gamma-D-glutamyl-meso-2,6-diaminopimelate + D-Alanyl-D-alanine <=> ADP + Orthophosphate + UDP-N-acetylmuramoyl-L-alanyl-D-glutamyl-6-carboxy-L-lysyl-D-alanyl-D-alanine (R04617, EC 6.3.2.10). Catalysed by UDP-N-acetylmuramoyl-tripeptide--D-alanyl-D-alanine ligase: HPB14_02960.
* UDP-N-acetylmuramoyl-L-alanyl-D-glutamyl-6-carboxy-L-lysyl-D-alanyl-D-alanine <=> Undecaprenyl-diphospho-N-acetylmuramoyl-L-alanyl-D-glutamyl-meso-2,6-diaminopimeloyl-D-alanyl-D-alanine. UDP-N-acetylmuramoyl-L-alanyl-D-glutamyl-6-carboxy-L-lysyl-D-alanyl-D-alanine + di-trans,poly-cis-Undecaprenyl phosphate <=> UMP + Undecaprenyl-diphospho-N-acetylmuramoyl-L-alanyl-D-glutamyl-meso-2,6-diaminopimeloyl-D-alanyl-D-alanine (R05630, EC 2.7.8.13). Catalysed by phospho-N-acetylmuramoyl-pentapeptide-transferase: mraY (HPB14_04245).
* Undecaprenyl-diphospho-N-acetylmuramoyl-L-alanyl-D-glutamyl-meso-2,6-diaminopimeloyl-D-alanyl-D-alanine <=> Undecaprenyl-diphospho-N-acetylmuramoyl-(N-acetylglucosamine)-L-alanyl-D-glutamyl-meso-2,6-diaminopimeloyl-D-alanyl-D-alanine. Undecaprenyl-diphospho-N-acetylmuramoyl-L-alanyl-D-glutamyl-meso-2,6-diaminopimeloyl-D-alanyl-D-alanine + UDP-N-acetyl-alpha-D-glucosamine <=> Undecaprenyl-diphospho-N-acetylmuramoyl-(N-acetylglucosamine)-L-alanyl-D-glutamyl-meso-2,6-diaminopimeloyl-D-alanyl-D-alanine + UDP (R05032, EC 2.4.1.227). Catalysed by UDP-N-acetylglucosamine--N-acetylmuramyl-(pentapeptide) pyrophosphoryl-undecaprenol N-acetylglucosamine transferase: murG (HPB14_05460).
* (Indol-3-yl)acetamide <=> Indole-3-acetate. (Indol-3-yl)acetamide + H2O <=> Indole-3-acetate + Ammonia (R03096, EC 3.5.1.4). Catalysed by amidase: amiE.
* 3-Hydroxyanthranilate <=> Cinnavalininate. 2 3-Hydroxyanthranilate + 4 Oxygen <=> Cinnavalininate + 2 Superoxide + 2 Hydrogen peroxide + 2 H+ (R02670, EC 1.11.1.6). Catalysed by catalase: HPB14_02260, HPB14_02305.
* Nicotinate D-ribonucleotide <=> Nicotinate D-ribonucleoside. Nicotinate D-ribonucleotide + H2O <=> Nicotinate D-ribonucleoside + Orthophosphate (R03346, EC 3.1.3.5). Catalysed by 5'/3'-nucleotidase: surE.
* Nicotinate D-ribonucleoside <=> Nicotinate. Nicotinate D-ribonucleoside + Orthophosphate <=> Nicotinate + alpha-D-Ribose 1-phosphate + H+ (R02295, EC 2.4.2.1). Catalysed by purine-nucleoside phosphorylase: HPB14_05575.
* NAD+ <=> NADP+. ATP + NAD+ <=> ADP + NADP+ (R00104, EC 2.7.1.23). Catalysed by NAD+ kinase: HPB14_07435.
* NAD+ <=> Nicotinamide. NAD+ + Histone N6-acetyl-L-lysine + H2O <=> Nicotinamide + Histone-L-lysine + O-Acetyl-ADP-ribose + H+ (R10633, EC 2.3.1.286). Catalysed by NAD-dependent protein deacetylase/lipoamidase: HPB14_05990.
* NAD+ <=> Nicotinamide. NAD+ + Protein N6-acetyl-L-lysine + H2O <=> Nicotinamide + Protein lysine + O-Acetyl-ADP-ribose + H+ (R10634, EC 2.3.1.286). Catalysed by NAD-dependent protein deacetylase/lipoamidase: HPB14_05990.
* dGDP <=> dGMP. ATP + dGMP <=> ADP + dGDP (R02090, EC 2.7.4.8). Catalysed by guanylate kinase: gmk.
* L-Alanine <=> Pyruvate. L-Alanine + NAD+ + H2O <=> Pyruvate + Ammonia + NADH + H+ (R00396, EC 1.4.1.1). Catalysed by alanine dehydrogenase: HPB14_07420.
* L-Alanine <=> D-Alanine (R00401, EC 5.1.1.1). Catalysed by alanine racemase: HPB14_04585.
* 4-Guanidinobutanamide <=> 4-Guanidinobutanoate. 4-Guanidinobutanamide + H2O <=> 4-Guanidinobutanoate + Ammonia (R03180, EC 3.5.1.4). Catalysed by amidase: amiE.
* Indole <=> L-Tryptophan. L-Serine + Indole <=> L-Tryptophan + H2O (R00674, EC 4.2.1.20). Catalysed by tryptophan synthase alpha chain: trpA; tryptophan synthase beta chain: HPB14_06155.
* O-Phospho-L-serine <=> L-Cysteine. O-Phospho-L-serine + Hydrogen sulfide <=> L-Cysteine + Orthophosphate (R07274, EC 2.5.1.47). Catalysed by cysteine synthase: HPB14_00525.
* Thiamine <=> 5-(2-Hydroxyethyl)-4-methylthiazole + 4-Amino-5-hydroxymethyl-2-methylpyrimidine. Thiamine + H2O <=> 4-Amino-5-hydroxymethyl-2-methylpyrimidine + 5-(2-Hydroxyethyl)-4-methylthiazole + H+ (R02133, EC 3.5.99.2). Catalysed by thiaminase (transcriptional activator TenA): HPB14_06115.
* 4-Amino-5-aminomethyl-2-methylpyrimidine <=> 4-Amino-5-hydroxymethyl-2-methylpyrimidine. 4-Amino-5-aminomethyl-2-methylpyrimidine + H2O <=> 4-Amino-5-hydroxymethyl-2-methylpyrimidine + Ammonia (R09993, EC 3.5.99.2). Catalysed by thiaminase (transcriptional activator TenA): HPB14_06115.
* dTTP <=> dTMP. dTTP + H2O <=> dTMP + Diphosphate (R11323, EC 3.6.1.-). Catalysed by nucleoside triphosphate pyrophosphatase: HPB14_05885.
* Thymidine <=> dTMP. dTMP + H2O <=> Thymidine + Orthophosphate (R01569, EC 3.1.3.5). Catalysed by 5'/3'-nucleotidase: surE.
* 7,8-Diaminononanoate <=> 8-Amino-7-(carboxyamino)nonanoate. 7,8-Diaminononanoate + CO2 <=> 8-Amino-7-(carboxyamino)nonanoate (R12933, EC 6.3.3.3). Catalysed by dethiobiotin synthetase: HPB14_00140.
* Biotin <=> Biotinyl-5'-AMP. ATP + Biotin <=> Diphosphate + Biotinyl-5'-AMP (R01074, EC 6.3.4.15). Catalysed by BirA family transcriptional regulator, biotin operon repressor / biotin---[acetyl-CoA-carboxylase] ligase: HPB14_05375.
* Biotinyl-5'-AMP <=> Holo-[carboxylase]. Biotinyl-5'-AMP + Apo-[carboxylase] <=> AMP + Holo-[carboxylase] (R05145, EC 6.3.4.15). Catalysed by BirA family transcriptional regulator, biotin operon repressor / biotin---[acetyl-CoA-carboxylase] ligase: HPB14_05375.
* Urea <=> HCO3-. Urea + 2 H2O <=> HCO3- + 2 Ammonia (R13420, EC 3.5.1.5). Catalysed by urease subunit alpha: ureB (HPB14_00355); urease subunit gamma/beta: HPB14_00360.
* HCO3- <=> CO2. HCO3- + H+ <=> CO2 + H2O (R10092, EC 4.2.1.1). Catalysed by carbonic anhydrase: HPB14_00020; carbonic anhydrase: HPB14_05620.
* Reduced FMN <=> Prenylated FMNH2. Dimethylallyl phosphate + Reduced FMN <=> Prenylated FMNH2 + Orthophosphate (R11225, EC 2.5.1.129). Catalysed by flavin prenyltransferase: HPB14_07095.
* Molybdoenzyme molybdenum cofactor <=> Guanylyl molybdenum cofactor. Molybdoenzyme molybdenum cofactor + GTP <=> Guanylyl molybdenum cofactor + Diphosphate (R11581, EC 2.7.7.77). Catalysed by molybdenum cofactor guanylyltransferase: HPB14_02820.
* Propanoate <=> Propanoyl-CoA. ATP + Propanoate + CoA <=> AMP + Diphosphate + Propanoyl-CoA (R00925, EC 6.2.1.1). Catalysed by acetyl-CoA synthetase: HPB14_01960.
* Propanoate <=> Propanoyl phosphate. ATP + Propanoate <=> ADP + Propanoyl phosphate (R01353, EC 2.7.2.1). Catalysed by acetate kinase: HPB14_04390.
* Agmatine <=> N-Carbamoylputrescine. Agmatine + H2O <=> N-Carbamoylputrescine + Ammonia (R01416, EC 3.5.3.12). Catalysed by agmatine deiminase: HPB14_00235.
* N-Carbamoylputrescine <=> Putrescine. N-Carbamoylputrescine + H2O <=> Putrescine + CO2 + Ammonia (R01152, EC 3.5.1.53). Catalysed by N-carbamoylputrescine amidase: HPB14_02875.
* Agmatine <=> N1-[(S)-3-amino-3-carboxypropyl]agmatine. N1-[(S)-3-amino-3-carboxypropyl]agmatine + NADP+ + H2O <=> Agmatine + L-Aspartate 4-semialdehyde + NADPH + H+ (R13291, EC 1.5.1.55). Catalysed by carboxyaminopropylagmatine dehydrogenase: HPB14_07255.
* N1-[(S)-3-amino-3-carboxypropyl]agmatine <=> N1-(3-Aminopropyl)agmatine. N1-[(S)-3-amino-3-carboxypropyl]agmatine <=> N1-(3-Aminopropyl)agmatine + CO2 (R13284, EC 4.1.1.127). Catalysed by carboxyaminopropylagmatine decarboxylase: HPB14_00095.
* L-Glutamate 5-semialdehyde <=> L-Glutamate. L-Glutamate 5-semialdehyde + NAD+ + H2O <=> L-Glutamate + NADH + H+ (R00245, EC 1.2.1.88). Catalysed by RHH-type transcriptional regulator, proline utilization regulon repressor / proline dehydrogenase / delta 1-pyrroline-5-carboxylate dehydrogenase: HPB14_00255.
* sn-Glycerol 3-phosphate <=> Glycerone phosphate. sn-Glycerol 3-phosphate + NAD+ <=> Glycerone phosphate + NADH + H+ (R00842, EC 1.1.1.94). Catalysed by glycerol-3-phosphate dehydrogenase (NAD(P)+): gpsA (HPB14_04680).
* sn-Glycerol 3-phosphate <=> Glycerone phosphate. sn-Glycerol 3-phosphate + NADP+ <=> Glycerone phosphate + NADPH + H+ (R00844, EC 1.1.1.94). Catalysed by glycerol-3-phosphate dehydrogenase (NAD(P)+): gpsA.
* sn-Glycerol 3-phosphate <=> 1-Acyl-sn-glycerol 3-phosphate. Acyl phosphate + sn-Glycerol 3-phosphate <=> 1-Acyl-sn-glycerol 3-phosphate + Orthophosphate (R12241, EC 2.3.1.275). Catalysed by acyl phosphate:glycerol-3-phosphate acyltransferase: HPB14_07265.
* 1-Organyl-2-lyso-sn-glycero-3-phosphocholine <=> 1-Radyl-2-acyl-sn-glycero-3-phosphocholine. 1-Radyl-2-acyl-sn-glycero-3-phosphocholine + H2O <=> 1-Organyl-2-lyso-sn-glycero-3-phosphocholine + Carboxylate (R07387, EC 3.1.1.4). Catalysed by phospholipase A1/A2: HPB14_04215.
* 1,2-Diacyl-sn-glycerol <=> Phosphatidate. ATP + 1,2-Diacyl-sn-glycerol <=> ADP + Phosphatidate (R02240, EC 2.7.1.107). Catalysed by diacylglycerol kinase (ATP): HPB14_03190.
* CDP-diacylglycerol <=> Phosphatidylglycerophosphate. CDP-diacylglycerol + sn-Glycerol 3-phosphate <=> CMP + Phosphatidylglycerophosphate (R01801, EC 2.7.8.5). Catalysed by CDP-diacylglycerol---glycerol-3-phosphate 3-phosphatidyltransferase: HPB14_02100.
* Phosphatidylglycerophosphate <=> Phosphatidylglycerol. Phosphatidylglycerophosphate + H2O <=> Phosphatidylglycerol + Orthophosphate (R02029, EC 3.1.3.27). Catalysed by phosphatidylglycerophosphatase A: HPB14_02975.
* D-Glucose 6-phosphate <=> D-Glucose. ATP + D-Glucose <=> ADP + D-Glucose 6-phosphate (R00299, EC 2.7.1.2). Catalysed by glucokinase: glk.
* D-Glucose 6-phosphate <=> D-Fructose 6-phosphate (R00771, EC 5.3.1.9). Catalysed by glucose-6-phosphate isomerase: pgi.
* Glutathione <=> Cys-Gly. Glutathione + H2O <=> Cys-Gly + L-Glutamate (R00494, EC 3.4.19.13). Catalysed by gamma-glutamyltranspeptidase / glutathione hydrolase: HPB14_05265.
* Cys-Gly <=> Glycine + L-Cysteine. Cys-Gly + H2O <=> L-Cysteine + Glycine (R00899, EC 3.4.11.1). Catalysed by leucyl aminopeptidase: HPB14_03840.
* Glutathione <=> (5-L-Glutamyl)-L-amino acid. Glutathione + L-Amino acid <=> Cys-Gly + (5-L-Glutamyl)-L-amino acid (R01262, EC 2.3.2.2). Catalysed by gamma-glutamyltranspeptidase / glutathione hydrolase: HPB14_05265.
* R-S-Glutathione <=> R-S-Cysteinylglycine. R-S-Glutathione + H2O <=> R-S-Cysteinylglycine + L-Glutamate (R03916, EC 2.3.2.2). Catalysed by gamma-glutamyltranspeptidase / glutathione hydrolase: HPB14_05265.
* R-S-Cysteinylglycine <=> S-Substituted L-cysteine. R-S-Cysteinylglycine + H2O <=> S-Substituted L-cysteine + Glycine (R04951, EC 3.4.11.1). Catalysed by leucyl aminopeptidase: HPB14_03840.
* L-Fuculose 1-phosphate <=> Glycerone phosphate. L-Fuculose 1-phosphate <=> Glycerone phosphate + (S)-Lactaldehyde (R02262, EC 4.1.2.17). Catalysed by L-fuculose-phosphate aldolase: HPB14_00550.
* Nitroalkane <=> Nitrite. Ethylnitronate + Oxygen + Reduced FMN <=> Acetaldehyde + Nitrite + FMN + H2O (R00025, EC 1.13.12.16). Catalysed by nitronate monooxygenase: HPB14_02800.
* 4-Hydroxy-2-oxoglutarate <=> Glyoxylate. 4-Hydroxy-2-oxoglutarate <=> Pyruvate + Glyoxylate (R00470, EC 4.1.3.42). Catalysed by 2-dehydro-3-deoxyphosphogluconate aldolase / (4S)-4-hydroxy-2-oxoglutarate aldolase: HPB14_05135.
* L-Asparagine <=> L-Aspartate. L-Asparagine + H2O <=> L-Aspartate + Ammonia (R00485, EC 3.5.1.1). Catalysed by L-asparaginase: HPB14_03060.
* ITP <=> IDP. ATP + IDP <=> ADP + ITP (R00722, EC 2.7.4.6). Catalysed by nucleoside-diphosphate kinase: ndk.
* Ethanol <=> Acetaldehyde. Ethanol + NADP+ <=> Acetaldehyde + NADPH + H+ (R00746, EC 1.1.1.2). Catalysed by alcohol dehydrogenase (NADP+): HPB14_05160.
* Acyl-[acyl-carrier protein] <=> trans-2,3-Dehydroacyl-[acyl-carrier protein]. Acyl-[acyl-carrier protein] + NADP+ <=> trans-2,3-Dehydroacyl-[acyl-carrier protein] + NADPH + H+ (R01404, EC 1.3.1.10). Catalysed by enoyl-[acyl-carrier protein] reductase I: HPB14_00945.
* Deoxycytidine <=> dCMP. dCMP + H2O <=> Deoxycytidine + Orthophosphate (R01664, EC 3.1.3.5). Catalysed by 5'/3'-nucleotidase: surE.
* (R)-S-Lactoylglutathione <=> (R)-Lactate. (R)-S-Lactoylglutathione + H2O <=> Glutathione + (R)-Lactate (R01736, EC 3.1.2.6). Catalysed by hydroxyacylglutathione hydrolase: HPB14_02600.
* Arachidonate <=> Phosphatidylcholine. Phosphatidylcholine + H2O <=> 1-Acyl-sn-glycero-3-phosphocholine + Arachidonate (R01317, EC 3.1.1.4). Catalysed by phospholipase A1/A2: HPB14_04215.
* Nicotinamide-beta-riboside <=> Nicotinamide. Nicotinamide-beta-riboside + Orthophosphate <=> Nicotinamide + alpha-D-Ribose 1-phosphate (R02294, EC 2.4.2.1). Catalysed by purine-nucleoside phosphorylase: HPB14_05575.
* Nicotinamide-beta-riboside <=> Nicotinamide D-ribonucleotide. Nicotinamide D-ribonucleotide + H2O <=> Nicotinamide-beta-riboside + Orthophosphate (R02323, EC 3.1.3.5). Catalysed by 5'/3'-nucleotidase: surE.
* Nicotinamide D-ribonucleotide <=> NAD+. ATP + Nicotinamide D-ribonucleotide <=> Diphosphate + NAD+ (R00137, EC 2.7.7.18). Catalysed by nicotinate-nucleotide adenylyltransferase: HPB14_06395.
* Deoxyuridine <=> dUMP. dUMP + H2O <=> Deoxyuridine + Orthophosphate (R02102, EC 3.1.3.5). Catalysed by 5'/3'-nucleotidase: surE.
* Deoxyuridine <=> Uracil. Deoxyuridine + Orthophosphate <=> Uracil + 2-Deoxy-D-ribose 1-phosphate (R02484, EC 2.4.2.1). Catalysed by purine-nucleoside phosphorylase: HPB14_05575.
* beta-D-Fructose 6-phosphate <=> alpha-D-Glucose 6-phosphate. alpha-D-Glucose 6-phosphate <=> beta-D-Fructose 6-phosphate (R02740, EC 5.3.1.9). Catalysed by glucose-6-phosphate isomerase: pgi.
* 2-Deoxy-D-ribose 1-phosphate <=> 2-Deoxy-D-ribose 5-phosphate (R02749, EC 5.4.2.7). Catalysed by phosphopentomutase: HPB14_05580.
* 3-Oxoacyl-[acyl-carrier protein] <=> (3R)-3-Hydroxyacyl-[acyl-carrier protein]. (3R)-3-Hydroxyacyl-[acyl-carrier protein] + NADP+ <=> 3-Oxoacyl-[acyl-carrier protein] + NADPH + H+ (R02767, EC 1.1.1.100). Catalysed by 3-oxoacyl-[acyl-carrier protein] reductase: fabG.
* (3R)-3-Hydroxyacyl-[acyl-carrier protein] <=> trans-2,3-Dehydroacyl-[acyl-carrier protein]. (3R)-3-Hydroxyacyl-[acyl-carrier protein] <=> trans-2,3-Dehydroacyl-[acyl-carrier protein] + H2O (R10208, EC 4.2.1.59). Catalysed by 3-hydroxyacyl-[acyl-carrier-protein] dehydratase: fabZ.
* UDP-N-acetylmuramoyl-L-alanine <=> UDP-N-acetylmuramoyl-L-alanyl-D-glutamate. ATP + UDP-N-acetylmuramoyl-L-alanine + D-Glutamate <=> ADP + Orthophosphate + UDP-N-acetylmuramoyl-L-alanyl-D-glutamate (R02783, EC 6.3.2.9). Catalysed by UDP-N-acetylmuramoylalanine--D-glutamate ligase: murD (HPB14_04240).
* UDP-N-acetylmuramoyl-L-alanyl-gamma-D-glutamyl-L-lysine <=> UDPMurNAc(oyl-L-Ala-D-gamma-Glu-L-Lys-D-Ala-D-Ala). ATP + UDP-N-acetylmuramoyl-L-alanyl-gamma-D-glutamyl-L-lysine + D-Alanyl-D-alanine <=> ADP + Orthophosphate + UDPMurNAc(oyl-L-Ala-D-gamma-Glu-L-Lys-D-Ala-D-Ala) (R04573, EC 6.3.2.10). Catalysed by UDP-N-acetylmuramoyl-tripeptide--D-alanyl-D-alanine ligase: HPB14_02960.
* UDPMurNAc(oyl-L-Ala-D-gamma-Glu-L-Lys-D-Ala-D-Ala) <=> MurAc(oyl-L-Ala-D-gamma-Glu-L-Lys-D-Ala-D-Ala)-diphospho-undecaprenol. UDPMurNAc(oyl-L-Ala-D-gamma-Glu-L-Lys-D-Ala-D-Ala) + di-trans,poly-cis-Undecaprenyl phosphate <=> UMP + MurAc(oyl-L-Ala-D-gamma-Glu-L-Lys-D-Ala-D-Ala)-diphospho-undecaprenol (R05629, EC 2.7.8.13). Catalysed by phospho-N-acetylmuramoyl-pentapeptide-transferase: mraY.
* MurAc(oyl-L-Ala-D-gamma-Glu-L-Lys-D-Ala-D-Ala)-diphospho-undecaprenol <=> Undecaprenyl-diphospho-N-acetylmuramoyl-(N-acetylglucosamine)-L-alanyl-gamma-D-glutamyl-L-lysyl-D-alanyl-D-alanine. MurAc(oyl-L-Ala-D-gamma-Glu-L-Lys-D-Ala-D-Ala)-diphospho-undecaprenol + UDP-N-acetyl-alpha-D-glucosamine <=> Undecaprenyl-diphospho-N-acetylmuramoyl-(N-acetylglucosamine)-L-alanyl-gamma-D-glutamyl-L-lysyl-D-alanyl-D-alanine + UDP (R05662, EC 2.4.1.227). Catalysed by UDP-N-acetylglucosamine--N-acetylmuramyl-(pentapeptide) pyrophosphoryl-undecaprenol N-acetylglucosamine transferase: murG.
* Pantetheine <=> Pantetheine 4'-phosphate. ATP + Pantetheine <=> ADP + Pantetheine 4'-phosphate (R02971, EC 2.7.1.33). Catalysed by type III pantothenate kinase: HPB14_02370.
* UDP-N-acetylmuramoyl-L-alanine <=> UDP-N-acetylmuramate. ATP + UDP-N-acetylmuramate + L-Alanine <=> ADP + Orthophosphate + UDP-N-acetylmuramoyl-L-alanine (R03193, EC 6.3.2.8). Catalysed by UDP-N-acetylmuramate--alanine ligase: murC (HPB14_03555).
* 2',3'-Cyclic AMP <=> 3'-AMP. 2',3'-Cyclic AMP + H2O <=> 3'-AMP (R03537, EC 3.1.4.16). Catalysed by 2',3'-cyclic-nucleotide 2'-phosphodiesterase / 3'-nucleotidase: HPB14_00510.
* 3'-AMP <=> Adenosine. 3'-AMP + H2O <=> Adenosine + Orthophosphate (R01562, EC 3.1.3.6). Catalysed by 2',3'-cyclic-nucleotide 2'-phosphodiesterase / 3'-nucleotidase: HPB14_00510; 5'/3'-nucleotidase: surE.
* 2',3'-Cyclic UMP <=> 3'-UMP. 2',3'-Cyclic UMP + H2O <=> 3'-UMP (R03538, EC 3.1.4.16). Catalysed by 2',3'-cyclic-nucleotide 2'-phosphodiesterase / 3'-nucleotidase: HPB14_00510.
* 3'-UMP <=> Uridine. 3'-UMP + H2O <=> Uridine + Orthophosphate (R01877, EC 3.1.3.6). Catalysed by 2',3'-cyclic-nucleotide 2'-phosphodiesterase / 3'-nucleotidase: HPB14_00510; 5'/3'-nucleotidase: surE.
* Carbamate <=> Carbamoyl phosphate. ATP + Carbamate <=> ADP + Carbamoyl phosphate (R01395, EC 6.3.5.5). Catalysed by carbamoyl-phosphate synthase large subunit: carB; carbamoyl-phosphate synthase small subunit: HPB14_05870.
* D-Allose 6-phosphate <=> D-Allulose 6-phosphate (R09030, EC 5.3.1.6). Catalysed by ribose 5-phosphate isomerase B: HPB14_03820.
* Selenophosphoric acid <=> L-Selenocysteinyl-tRNA(Sec). L-Seryl-tRNA(Sec) + Selenophosphoric acid <=> L-Selenocysteinyl-tRNA(Sec) + Orthophosphate (R08219, EC 2.9.1.1). Catalysed by L-seryl-tRNA(Ser) seleniumtransferase: HPB14_07290.
* Linoleate <=> Phosphatidylcholine. Phosphatidylcholine + H2O <=> 1-Acyl-sn-glycero-3-phosphocholine + Linoleate (R07064, EC 3.1.1.4). Catalysed by phospholipase A1/A2: HPB14_04215.
* Glutaminyl-tRNA <=> L-Glutamyl-tRNA(Gln). Glutaminyl-tRNA + L-Glutamate + Orthophosphate + ADP <=> L-Glutamyl-tRNA(Gln) + L-Glutamine + ATP + H2O (R03905, EC 6.3.5.7). Catalysed by aspartyl-tRNA(Asn)/glutamyl-tRNA(Gln) amidotransferase subunit A: gatA (HPB14_02510); aspartyl-tRNA(Asn)/glutamyl-tRNA(Gln) amidotransferase subunit B: gatB (HPB14_03380); aspartyl-tRNA(Asn)/glutamyl-tRNA(Gln) amidotransferase subunit C: gatC (HPB14_04740).
* L-Glutamyl-tRNA(Gln) <=> L-Glutamate. ATP + L-Glutamate + tRNA(Gln) <=> AMP + Diphosphate + L-Glutamyl-tRNA(Gln) (R03651, EC 6.1.1.24). Catalysed by nondiscriminating glutamyl-tRNA synthetase: HPB14_03455.
* 2',3'-Cyclic CMP <=> 3'-CMP. 2',3'-Cyclic CMP + H2O <=> 3'-CMP (R03929, EC 3.1.4.16). Catalysed by 2',3'-cyclic-nucleotide 2'-phosphodiesterase / 3'-nucleotidase: HPB14_00510.
* 3'-CMP <=> Cytidine. 3'-CMP + H2O <=> Cytidine + Orthophosphate (R02370, EC 3.1.3.6). Catalysed by 2',3'-cyclic-nucleotide 2'-phosphodiesterase / 3'-nucleotidase: HPB14_00510; 5'/3'-nucleotidase: surE.
* L-Selenocystathionine <=> Selenohomocysteine. L-Selenocystathionine + H2O <=> Selenohomocysteine + Ammonia + Pyruvate (R04941, EC 4.4.1.13). Catalysed by cysteine-S-conjugate beta-lyase: HPB14_00520.
* L-Selenomethionine <=> Selenomethionyl-tRNA(Met). ATP + L-Selenomethionine + tRNA(Met) <=> AMP + Diphosphate + Selenomethionyl-tRNA(Met) (R04773, EC 6.1.1.10). Catalysed by methionyl-tRNA synthetase: HPB14_04825.
* 2',3'-Cyclic GMP <=> Guanosine 3'-phosphate. 2',3'-Cyclic GMP + H2O <=> Guanosine 3'-phosphate (R05135, EC 3.1.4.16). Catalysed by 2',3'-cyclic-nucleotide 2'-phosphodiesterase / 3'-nucleotidase: HPB14_00510.
* Guanosine 3'-phosphate <=> Guanosine. Guanosine 3'-phosphate + H2O <=> Guanosine + Orthophosphate (R02148, EC 3.1.3.6). Catalysed by 2',3'-cyclic-nucleotide 2'-phosphodiesterase / 3'-nucleotidase: HPB14_00510; 5'/3'-nucleotidase: surE.
* 1-(1-Alkenyl)-sn-glycero-3-phosphoethanolamine <=> O-1-Alk-1-enyl-2-acyl-sn-glycero-3-phosphoethanolamine. O-1-Alk-1-enyl-2-acyl-sn-glycero-3-phosphoethanolamine + H2O <=> 1-(1-Alkenyl)-sn-glycero-3-phosphoethanolamine + Carboxylate (R07379, EC 3.1.1.4). Catalysed by phospholipase A1/A2: HPB14_04215.
* L-Allothreonine <=> L-2-Amino-3-oxobutanoic acid. L-Allothreonine + NADP+ <=> L-2-Amino-3-oxobutanoic acid + NADPH + H+ (R10851, EC 1.1.1.381). Catalysed by 3-hydroxy acid dehydrogenase / malonic semialdehyde reductase: HPB14_05125.
* (S)-2-Aminobutanoate <=> 2-Oxobutanoate. (S)-2-Aminobutanoate + 2-Oxoglutarate <=> 2-Oxobutanoate + L-Glutamate (R10991, EC 2.6.1.42). Catalysed by branched-chain amino acid aminotransferase: HPB14_07050.
* H. pylori KDO2-lipid IVA <=> Stearoyl-KDO2-lipid IVA. Octadecanoyl-[acyl-carrier protein] + H. pylori KDO2-lipid IVA <=> Stearoyl-KDO2-lipid IVA + Acyl-carrier protein (R12193, EC 2.3.1.-). Catalysed by Kdo2-lipid IVA lauroyltransferase/acyltransferase: HPB14_01385.
* Stearoyl-KDO2-lipid IVA <=> H. pylori KDO2-lipid A. Tetradecanoyl-[acp] + Stearoyl-KDO2-lipid IVA <=> H. pylori KDO2-lipid A + Acyl-carrier protein (R12194, EC 2.3.1.-). Catalysed by Kdo2-lipid IVA 3' secondary acyltransferase: HPB14_01335.
* Acyl-[acyl-carrier protein] <=> Acyl phosphate. Acyl-[acyl-carrier protein] + Orthophosphate <=> Acyl phosphate + Acyl-carrier protein (R12240, EC 2.3.1.274). Catalysed by phosphate acyltransferase: HPB14_00975.
* Acyl-[acyl-carrier protein] + Malonyl-[acyl-carrier protein] <=> 3-Oxoacyl-[acyl-carrier protein] + CO2 + Acyl-carrier protein (R02768, EC 2.3.1.179). Catalysed by 3-oxoacyl-[acyl-carrier-protein] synthase II: HPB14_03900.

Other genes on the map:
* HPB14_00690: cbb3-type cytochrome c oxidase subunit I [K00404; EC 7.1.1.9]
* HPB14_00695: cbb3-type cytochrome c oxidase subunit II [K00405]
* HPB14_00705: cytochrome c oxidase, cbb3-type, subunit III [K00406]
* HPB14_00700: cytochrome c oxidase, cbb3-type, CcoQ subunit [K00407]
* HPB14_07500: ubiquinol-cytochrome c reductase, iron-sulfur subunit [K00411; EC 7.1.1.8]
* HPB14_07495: Ubiquinol cytochrome c oxidoreductase, cytochrome b subunit, membrane protein [K00412]
* HPB14_07490: ubiquinol cytochrome c oxidoreductase, cytochrome c1 subunit [K00413]
* HPB14_02520: F0F1 ATP synthase subunit A [K02108]
* HPB14_05355: F0F1 ATP synthase subunit B [K02109]
* HPB14_05360: F0F1 ATP synthase subunit B' [K02109]
* HPB14_05745: F0F1 ATP synthase subunit C [K02110]
* HPB14_05345: F0F1 ATP synthase subunit alpha [K02111; EC 7.1.2.2, 7.2.2.1]
* HPB14_05335: F0F1 ATP synthase subunit beta [K02112; EC 7.1.2.2, 7.2.2.1]
* HPB14_05350: F0F1 ATP synthase subunit delta [K02113]
* atpC (HPB14_05330): F0F1 ATP synthase subunit epsilon [K02114]
* HPB14_05340: F0F1 ATP synthase subunit gamma [K02115]
* HPB14_01380: lipopolysaccharide heptosyltransferase-1 [K02841; EC 2.4.99.23]
* HPB14_05640: ADP-heptose--LPS heptosyltransferase II [K02843; EC 2.4.99.24]
* HPB14_00770: lipopolysaccharide1, 2-glycosyltransferase [K03279; EC 2.4.1.58]
* HPB14_04315: lipopolysaccharide 1,2-glycosyltransferase [K03279; EC 2.4.1.58]
* HPB14_06770: lipopolysaccharide biosynthesis protein, LPS glycosyltransferase [K03279; EC 2.4.1.58]
* HPB14_07585: cell division protein [K03587; EC 3.4.16.4]
* HPB14_03700: penicillin binding protein 1A [K05366; EC 2.4.99.28, 3.4.16.4]
* HPB14_07625: penicillin-binding protein 2 [K05515; EC 3.4.16.4]
* HPB14_05815: cytochrome c-553 [K08738]

The pathway described above: Metabolic pathways - Helicobacter pylori HUP-B14
KEGG pathway hcn01100

Modules complete in this genome:
* Cysteine biosynthesis, serine => cysteine (M00021)
* Shikimate pathway, phosphoenolpyruvate + erythrose-4P => chorismate (M00022)
* Tryptophan biosynthesis, chorismate => tryptophan (M00023)
* Adenine ribonucleotide biosynthesis, IMP => ADP,ATP (M00049)
* Guanine ribonucleotide biosynthesis, IMP => GDP,GTP (M00050)
* Pyrimidine ribonucleotide biosynthesis, UMP => UDP/UTP,CDP/CTP (M00052)
* Cytochrome c oxidase, cbb3-type (M00156)
* Deoxyribonucleotide biosynthesis, ADP/GDP/CDP/UDP => dATP/dGTP/dCTP/dUTP (M00053)
* CMP-KDO biosynthesis, ribulose-5P => CMP-KDO (M00063)
* ADP-LDmanHep biosynthesis, sedoheptulose-7P => ADP-LDmanHep (M00064)
* NADH:quinone oxidoreductase, prokaryotes (M00144)
* Citrate cycle, first carbon oxidation, oxaloacetate => 2-oxoglutarate (M00010)
* PRPP biosynthesis, ribose-5P => PRPP (M00005)
* Pentose phosphate pathway, non-oxidative phase, fructose-6P => ribose-5P (M00007)
* Entner-Doudoroff pathway, glucose-6P => glyceraldehyde-3P + pyruvate (M00008)
* Threonine biosynthesis, aspartate => homoserine => threonine (M00018)
* Coenzyme A biosynthesis, pantothenate => CoA (M00120)
* Heme biosynthesis, plants and bacteria, glutamate => heme (M00121)
* Biotin biosynthesis, pimeloyl-ACP/CoA => biotin (M00123)
* Cytochrome bc1 complex respiratory unit (M00151)
* UDP-Glc biosynthesis, Glc => UDP-Glc (M00549)
* F-type ATPase, prokaryotes and chloroplasts (M00157)
* Phosphate acetyltransferase-acetate kinase pathway, acetyl-CoA => acetate (M00579)
* Fatty acid biosynthesis, initiation (M00082)
* Fatty acid biosynthesis, elongation (M00083)
* Pyruvate oxidation, pyruvate => acetyl-CoA (M00307)
* Phosphatidylethanolamine (PE) biosynthesis, PA => PS => PE (M00093)
* KDO2-lipid A biosynthesis, Raetz pathway, non-LpxL-LpxM type (M00866)
* KDO2-lipid A modification pathway (M00867)
* Molybdenum cofactor biosynthesis, GTP => molybdenum cofactor (M00880)
* Menaquinone biosynthesis, modified futalosine pathway (M00931)
* Pyrimidine deoxyribonucleotide biosynthesis, UDP => dTTP (M00938)
* Proline degradation, proline => glutamate (M00970)
* UDP-GlcNAc biosynthesis, prokaryotes, Fru-6P => UDP-GlcNAc (M00909)
* Thiamine salvage pathway, HMP/HET => TMP (M00899)
* UDP-MurNAc biosynthesis, Fru-6P => UDP-MurNAc (M00995)
* GDP-L-Fuc biosynthesis, GDP-Man => GDP-L-Fuc (M01016)
* PreQ1 biosynthesis, GTP => 7-Aminomethyl-7-deazaguanine (M00988)
* CMP-Pse5Ac7Ac biosynthesis, UDP-GlcNAc => CMP-Pse5Ac7Ac (M01007)

Related pathways:
* Glycolysis / Gluconeogenesis; Citrate cycle (TCA cycle); Pentose phosphate pathway; Pentose and glucuronate interconversions; Fructose and mannose metabolism; Galactose metabolism; Fatty acid biosynthesis; Fatty acid degradation; Secondary bile acid biosynthesis; Ubiquinone and other terpenoid-quinone biosynthesis; Oxidative phosphorylation; Arginine biosynthesis; Purine metabolism; Pyrimidine metabolism; Alanine, aspartate and glutamate metabolism; Glycine, serine and threonine metabolism; Monobactam biosynthesis; Cysteine and methionine metabolism; Valine, leucine and isoleucine degradation; Valine, leucine and isoleucine biosynthesis; Lysine biosynthesis; Arginine and proline metabolism; Phenylalanine metabolism; Benzoate degradation; Tryptophan metabolism; Phenylalanine, tyrosine and tryptophan biosynthesis; Novobiocin biosynthesis; beta-Alanine metabolism; Taurine and hypotaurine metabolism; Selenocompound metabolism; Cyanoamino acid metabolism; D-Amino acid metabolism; Glutathione metabolism; Starch and sucrose metabolism; Amino sugar and nucleotide sugar metabolism; Streptomycin biosynthesis; Lipopolysaccharide biosynthesis; O-Antigen nucleotide sugar biosynthesis; Exopolysaccharide biosynthesis; Peptidoglycan biosynthesis; Teichoic acid biosynthesis; Glycerolipid metabolism; Glycerophospholipid metabolism; Ether lipid metabolism; alpha-Linolenic acid metabolism; Pyruvate metabolism; Aminobenzoate degradation; Glyoxylate and dicarboxylate metabolism; Propanoate metabolism; Styrene degradation; Butanoate metabolism; One carbon pool by folate; Methane metabolism; Carbon fixation by Calvin cycle; Other carbon fixation pathways; Thiamine metabolism; Riboflavin metabolism; Vitamin B6 metabolism; Nicotinate and nicotinamide metabolism; Pantothenate and CoA biosynthesis; Biotin metabolism; Folate biosynthesis; Porphyrin metabolism; Terpenoid backbone biosynthesis; Nitrogen metabolism; Sulfur metabolism; Biosynthesis of various plant secondary metabolites
